Cardiolipin Biosynthesis CL(20:5(5Z,8Z,11Z,14Z,17Z)/16:1(9Z)/22:5(4Z,7Z,10Z,13Z,16Z)/16:0) (SMP0316744)

Organism: Mus musculus
Category: Metabolite Pathway / Metabolic

Reactions among these elements
1. Dihydroxyacetone phosphate + NADH => Glycerol 3-phosphate + NAD; catalysed by Glycerol-3-phosphate dehydrogenase [NAD(+)], cytoplasmic (Gpd1)
2. Eicosapentaenoyl-CoA + Glycerol 3-phosphate => Coenzyme A + LysoPA(20:5(5Z,8Z,11Z,14Z,17Z)/0:0); catalysed by Glycerol-3-phosphate acyltransferase (Gpam)

Proteins
Glycerol-3-phosphate dehydrogenase [NAD(+)], cytoplasmic (Gpd1, P13707); Glycerol-3-phosphate dehydrogenase [NAD(+)], cytoplasmic (Gpd1, Q5DTS5); 1-Acyl-sn-glycerol-3-phosphate acyltransferase epsilon (Agpat5, Q9D1E8); 1-acyl-sn-glycerol-3-phosphate acyltransferase epsilon (Agpat5, Q8CGN6); Phosphatidate cytidylyltransferase 2 (Cds2, Q99L43); Phosphatidate cytidylyltransferase 2 (Cds2, Q6NSU1); CDP-diacylglycerol--glycerol-3-phosphate 3-phosphatidyltransferase, mitochondrial (Pgs1, Q8BHF7); CDP-diacylglycerol--glycerol-3-phosphate 3-phosphatidyltransferase, mitochondrial (Pgs1, Q8R4R7); Phosphatidylglycerophosphatase and protein-tyrosine phosphatase 1 (Ptpmt1, Q66GT5); Phosphatidylglycerophosphatase and protein-tyrosine phosphatase 1 (Ptpmt1, Q9D622); Glycerol-3-phosphate acyltransferase; Cardiolipin synthase

Genes in the diagram
Gpam, Crls1

Metabolites
CDP-DG(22:5(4Z,7Z,10Z,13Z,16Z)/16:0); Coenzyme A; Cytidine monophosphate; Cytidine triphosphate; Dihydroxyacetone phosphate; Eicosapentaenoyl-CoA; Glycerol 3-phosphate; Hydrogen Ion; LysoPA(20:5(5Z,8Z,11Z,14Z,17Z)/0:0); NAD; NADH; PA(20:5(5Z,8Z,11Z,14Z,17Z)/16:1(9Z)); Palmitoleyl-CoA; PG(16:0/16:0); Phosphate; Pyrophosphate; Water

Description
Cardiolipin (CL) is an important component of the inner mitochondrial membrane where it constitutes about 20% of the total lipid composition. It is essential for the optimal function of numerous enzymes that are involved in mitochondrial energy metabolism (Wikipedia). Cardiolipin biosynthesis occurs mainly in the mitochondria, but there also exists an alternative synthesis route for CDP-diacylglycerol that takes place in the endoplasmic reticulum. This second route may supplement this pathway. All membrane-localized enzymes are coloured dark green in the image. First, dihydroxyacetone phosphate (or glycerone phosphate) from glycolysis is used by the cytosolic enzyme glycerol-3-phosphate dehydrogenase [NAD(+)] to synthesize sn-glycerol 3-phosphate. Second, the mitochondrial outer membrane enzyme glycerol-3-phosphate acyltransferase esterifies an acyl-group to the sn-1 position of sn-glycerol 3-phosphate to form 1-acyl-sn-glycerol 3-phosphate (lysophosphatidic acid or LPA). Third, the enzyme 1-acyl-sn-glycerol-3-phosphate acyltransferase converts LPA into phosphatidic acid (PA or 1,2-diacyl-sn-glycerol 3-phosphate) by esterifying an acyl-group to the sn-2 position of the glycerol backbone. PA is then transferred to the inner mitochondrial membrane to continue cardiolipin synthesis. Fourth, magnesium-dependent phosphatidate cytidylyltransferase catalyzes the conversion of PA into CDP-diacylglycerol. Fifth, CDP-diacylglycerol--glycerol-3-phosphate 3-phosphatidyltransferase synthesizes phosphatidylglycerophosphate (PGP). Sixth, phosphatidylglycerophosphatase and protein-tyrosine phosphatase dephosphorylates PGP to form phosphatidylglycerol (PG). Last, cardiolipin synthase catalyzes the synthesis of cardiolipin by transferring a phosphatidyl group from a second CDP-diacylglycerol to PG. It requires a divalent metal cation cofactor.

References
PMID 3027100, PMID 3755721, PMID 3015943, PMID 1721057, PMID 16682971, PMID 16141072